Cardiolipin Biosynthesis CL(10:0/16:0/i-19:0/i-22:0) (SMP0178351)

Organism: Homo sapiens
Category: Metabolic

Summary:
Cardiolipin (CL) is an important component of the inner mitochondrial membrane where it constitutes about 20% of the total lipid composition. It is essential for the optimal function of numerous enzymes that are involved in mitochondrial energy metabolism (Wikipedia). Cardiolipin biosynthesis occurs mainly in the mitochondria, but there also exists an alternative synthesis route for CDP-diacylglycerol that takes place in the endoplasmic reticulum. This second route may supplement this pathway. All membrane-localized enzymes are coloured dark green in the image. First, dihydroxyacetone phosphate (or glycerone phosphate) from glycolysis is used by the cytosolic enzyme glycerol-3-phosphate dehydrogenase [NAD(+)] to synthesize sn-glycerol 3-phosphate. Second, the mitochondrial outer membrane enzyme glycerol-3-phosphate acyltransferase esterifies an acyl-group to the sn-1 position of sn-glycerol 3-phosphate to form 1-acyl-sn-glycerol 3-phosphate (lysophosphatidic acid or LPA). Third, the enzyme 1-acyl-sn-glycerol-3-phosphate acyltransferase converts LPA into phosphatidic acid (PA or 1,2-diacyl-sn-glycerol 3-phosphate) by esterifying an acyl-group to the sn-2 position of the glycerol backbone. PA is then transferred to the inner mitochondrial membrane to continue cardiolipin synthesis. Fourth, magnesium-dependent phosphatidate cytidylyltransferase catalyzes the conversion of PA into CDP-diacylglycerol. Fifth, CDP-diacylglycerol--glycerol-3-phosphate 3-phosphatidyltransferase synthesizes phosphatidylglycerophosphate (PGP). Sixth, phosphatidylglycerophosphatase and protein-tyrosine phosphatase dephosphorylates PGP to form phosphatidylglycerol (PG). Last, cardiolipin synthase catalyzes the synthesis of cardiolipin by transferring a phosphatidyl group from a second CDP-diacylglycerol to PG. It requires a divalent metal cation cofactor.

Reactions among these elements:
1. Dihydroxyacetone phosphate + NADH => Glycerol 3-phosphate + NAD; catalysed by Glycerol-3-phosphate dehydrogenase [NAD(+)], cytoplasmic (GPD1)
2. Decanoyl-CoA + Glycerol 3-phosphate => Coenzyme A + LysoPA(10:0/0:0); catalysed by Glycerol-3-phosphate acyltransferase (GPAM), glycerol-3-phosphate acyltransferase

Proteins:
Glycerol-3-phosphate dehydrogenase [NAD(+)], cytoplasmic (GPD1, P21695); 1-Acyl-sn-glycerol-3-phosphate acyltransferase epsilon (AGPAT5, Q9NUQ2); Phosphatidate cytidylyltransferase 2 (CDS2, O95674); CDP-diacylglycerol--glycerol-3-phosphate 3-phosphatidyltransferase, mitochondrial (PGS1, Q32NB8); Phosphatidylglycerophosphatase and protein-tyrosine phosphatase 1 (PTPMT1, Q8WUK0); Cardiolipin synthase (CRLS1, Q9UJA2); Glycerol-3-phosphate acyltransferase

Genes in the diagram:
GPAM

Metabolites:
CDP-DG(10:0/16:0); CDP-DG(i-19:0/i-22:0); Coenzyme A; Cytidine monophosphate; Cytidine triphosphate; Decanoyl-CoA; Dihydroxyacetone phosphate; Glycerol 3-phosphate; Hydrogen Ion; LysoPA(10:0/0:0); NAD; NADH; PA(10:0/16:0); PG(16:0/16:0); PGP(10:0/16:0); Phosphate; Pyrophosphate; Water

References:
PMID 16678169, PMID 21173190, PMID 22409430, PMID 18238778, PMID 24549054, PMID 7772607, PMID 14702039, PMID 17974005